Lipopolysaccharide Biosynthesis / Recycling in Saprospira grandis str. Lewin
Subsystem of KBase model GCF_000250635.1, a genome-scale metabolic model of Saprospira grandis str. Lewin. It holds 10 reactions.
The model file names no subsystems; reactions are grouped by the subsystem or pathway that their identifiers have in BiGG, VMH, KEGG or MetaCyc, so a group may be only a fragment of its pathway.

1. LPS heptose kinase I (LPS core synthesis) (rxn08708_c0)
   ATP + heptosyl-heptosyl-kdo2-lipidA → ADP + 4 H+ + phospho-heptosyl-heptosyl-kdo2-lipidA  (cytosol)

2. heptosyltransferase III (LPS core synthesis) (rxn08712_c0)
   ADP-L-glycero-D-manno-heptose + phospho-heptosyl-heptosyl-kdo2-lipidA → ADP + heptosyl-phospho-heptosyl-heptosyl-kdo2-lipidA  (cytosol)

3. LPS heptose kinase II (LPS core synthesis) (rxn08709_c0)
   ATP + heptosyl-phospho-heptosyl-heptosyl-kdo2-lipidA → ADP + H+ + phospho-heptosyl-phospho-heptosyl-heptosyl-kdo2-lipidA  (cytosol)

4. 3-deoxy-D-manno-octulosonic acid transferase III (LPS core biosynthesis) (rxn08954_c0)
   CMP-KDO + phospho-heptosyl-phospho-heptosyl-heptosyl-kdo2-lipidA → CMP + H+ + kdo-phospho-heptosyl-phospho-heptosyl-heptosyl-kdo2-lipidA  (cytosol)

5. rhamnosyltransferase I (LPS core biosynthesis) (rxn09225_c0)
   4 H+ + dTDP-rhamnose + kdo-phospho-heptosyl-phospho-heptosyl-heptosyl-kdo2-lipidA → dTDP + inner core oligosaccharide lipid A  (cytosol)

6. glucosyltransferase I (LPS core synthesis) (rxn08618_c0)
   UDP-glucose + inner core oligosaccharide lipid A → UDP + 4 H+ + glucosyl-inner core oligosaccharide lipid A  (cytosol)

7. galactosyltransferase I (LPS core synthesis) (rxn08583_c0)
   UDP-glucose + glucosyl-inner core oligosaccharide lipid A → UDP + galactosyl-glucosyl-inner core oligosaccharide lipid A  (cytosol)

8. glucosyltransferase II (LPS core synthesis) (rxn08619_c0)
   UDP-glucose + galactosyl-glucosyl-inner core oligosaccharide lipid A → UDP + glucosyl-galactosyl-glucosyl-inner core oligosaccharide lipid A  (cytosol)

9. glucosyltransferase III (LPS core synthesis) (rxn08620_c0)
   UDP-glucose + glucosyl-galactosyl-glucosyl-inner core oligosaccharide lipid A → UDP + glucosyl-glucosyl-galactosyl-glucosyl-inner core oligosaccharide lipid A  (cytosol)

10. heptosyltransferase IV (LPS core synthesis) (rxn08713_c0)
   ADP-L-glycero-D-manno-heptose + glucosyl-glucosyl-galactosyl-glucosyl-inner core oligosaccharide lipid A → ADP + core oligosaccharide lipid A  (cytosol)